L_delbrueckii_subsp_delbrueckii (behzadk/ParaGEM): Glycolysis / Gluconeogenesis
Organism: an organism or community that the file does not name
18 reactions and 23 genes.
The model file names no subsystems; reactions are grouped by the subsystem or pathway that their identifiers have in BiGG, VMH, KEGG or MetaCyc, so a group may be only a fragment of its pathway.

- Ethanol + NADP+ <-> Acetaldehyde + H+ + NADPH in the cytosol. Alcohol dehydrogenase (ethanol, NADP) (EC 1.1.1.1, 1.1.1.184, 1.1.1.2), encoded by KRK26250_1.
- D-Glycerate 2-phosphate <-> H2O + Phosphoenolpyruvate in the cytosol. Enolase (EC 4.2.1.11), encoded by KRK22639_1.
- ADP + H+ + Phosphoenolpyruvate -> ATP + Pyruvate in the cytosol. Pyruvate kinase (EC 2.7.1.40), encoded by KRK23871_1.
- L-Lactate + NAD+ <-> H+ + NADH + Pyruvate in the cytosol. L-lactate dehydrogenase (EC 1.1.1.27), encoded by KRK19369_1 or KRK23282_1.
- ATP + H2O + Pyruvate -> AMP + 2 H+ + Phosphoenolpyruvate + Phosphate in the cytosol. Phosphoenolpyruvate synthase (EC 2.7.9.2), encoded by KRK20798_1.
- D-Glycerate 2-phosphate <-> 3-Phospho-D-glycerate in the cytosol. Phosphoglycerate mutase (EC 5.4.2.12), encoded by KRK19362_1 or KRK22030_1 or KRK24226_1 or KRK25434_1 or KRK25849_1.
- 3-Phospho-D-glycerate + ATP <-> 3-Phospho-D-glyceroyl phosphate + ADP in the cytosol. Phosphoglycerate kinase (EC 2.7.2.3), encoded by KRK27382_1.
- Glyceraldehyde 3-phosphate + NAD+ + Phosphate <-> 3-Phospho-D-glyceroyl phosphate + H+ + NADH in the cytosol. Glyceraldehyde-3-phosphate dehydrogenase (EC 1.2.1.59), encoded by KRK27383_1.
- D-Fructose 6-phosphate <-> Dihydroxyacetone + Glyceraldehyde 3-phosphate in the cytosol. Fructose 6-phosphate aldolase (EC 4.1.2), no gene assigned.
- D-Fructose 1,6-bisphosphate <-> Dihydroxyacetone phosphate + Glyceraldehyde 3-phosphate in the cytosol. Fructose-bisphosphate aldolase (EC 4.1.2.13), encoded by KRK22075_1.
- Dihydroxyacetone phosphate <-> Glyceraldehyde 3-phosphate in the cytosol. Triose-phosphate isomerase (EC 5.3.1.1), encoded by KRK27381_1 or KRK27382_1.
- D-Glucose 6-phosphate + H2O -> D-Glucose + Phosphate in the cytosol. Glucose-6-phosphate phosphatase (EC 3.1.3.9), encoded by KRK19255_1 or KRK26572_1.
- ATP + D-Glucose -> ADP + D-Glucose 6-phosphate + H+ in the cytosol. Hexokinase (D-glucose:ATP) (EC 2.7.1.2), encoded by KRK23283_1.
- D-Glucose 6-phosphate <-> D-Fructose 6-phosphate in the cytosol. Glucose-6-phosphate isomerase (EC 5.3.1.9), encoded by KRK27464_1.
- ATP + D-Fructose 6-phosphate -> ADP + D-Fructose 1,6-bisphosphate + H+ in the cytosol. Phosphofructokinase (EC 2.7.1.11), encoded by KRK23872_1 or KRK25462_1.
- Glycogen + Phosphate -> D-Glucose 1-phosphate in the cytosol. Glycogen phosphorylase, encoded by KRK25466_1.
- ATP + D-Glucose 1-phosphate + H+ -> ADPglucose + Diphosphate in the cytosol. Glucose-1-phosphate adenylyltransferase (EC 2.7.7.27), encoded by KRK24520_1.
- ADPglucose -> ADP + Glycogen + H+ in the cytosol. Glycogen synthase (ADPGlc) (EC 2.4.1.21), no gene assigned.

Genes: KRK26250_1, KRK22639_1, KRK22075_1, KRK19255_1, KRK26572_1, KRK27383_1, KRK25466_1, KRK24520_1, KRK23283_1, KRK19369_1, KRK23282_1, KRK23872_1, KRK25462_1, KRK27464_1, KRK27382_1, KRK19362_1, KRK22030_1, KRK24226_1, KRK25434_1, KRK25849_1, KRK20798_1, KRK23871_1, KRK27381_1